Pathway: Fatty acid metabolism - Chthonomonas calidirosea
KEGG pathway ccz01212
Organism: Chthonomonas calidirosea (Prokaryotes > Bacteria > Armatimonadota > Chthonomonas)
The steps and any description are KEGG's general ones. This genome's genes are matched to them by orthology.
Class: Pathway map

## Fatty acid biosynthesis, elongation (module M00083, complete in this genome)
1) Acetyl-[acyl-carrier protein] + Malonyl-[acyl-carrier protein] => Acetoacetyl-[acp]. Acetyl-[acyl-carrier protein] + Malonyl-[acyl-carrier protein] <=> Acetoacetyl-[acp] + CO2 + Acyl-carrier protein (R04355, EC 2.3.1.179). Catalysed by 3-oxoacyl-[acyl-carrier-protein] synthase II: CCALI_00236.
2) Acetoacetyl-[acp] => (3R)-3-Hydroxybutanoyl-[acyl-carrier protein]. (3R)-3-Hydroxybutanoyl-[acyl-carrier protein] + NADP+ <=> Acetoacetyl-[acp] + NADPH + H+ (R04533, EC 1.1.1.100). Catalysed by 3-oxoacyl-[acyl-carrier protein] reductase: CCALI_00238, CCALI_00441, CCALI_01037, CCALI_01618.
3) (3R)-3-Hydroxybutanoyl-[acyl-carrier protein] => But-2-enoyl-[acyl-carrier protein]. (3R)-3-Hydroxybutanoyl-[acyl-carrier protein] <=> But-2-enoyl-[acyl-carrier protein] + H2O (R04428, EC 4.2.1.59). Catalysed by 3-hydroxyacyl-[acyl-carrier-protein] dehydratase: CCALI_02230.
4) But-2-enoyl-[acyl-carrier protein] => Butyryl-[acp]. Butyryl-[acp] + NAD+ <=> But-2-enoyl-[acyl-carrier protein] + NADH + H+ (R04429, EC 1.3.1.9). Catalysed by enoyl-[acyl-carrier protein] reductase I: CCALI_00466. Alternatively: Butyryl-[acp] + NADP+ <=> But-2-enoyl-[acyl-carrier protein] + NADPH + H+ (R04430, EC 1.3.1.10). Catalysed by enoyl-[acyl-carrier protein] reductase I: CCALI_00466.
5) Butyryl-[acp] + Malonyl-[acyl-carrier protein] => 3-Oxohexanoyl-[acp]. Butyryl-[acp] + Malonyl-[acyl-carrier protein] <=> 3-Oxohexanoyl-[acp] + CO2 + Acyl-carrier protein (R04952, EC 2.3.1.179). Catalysed by 3-oxoacyl-[acyl-carrier-protein] synthase II: CCALI_00236.
6) 3-Oxohexanoyl-[acp] => (3R)-3-Hydroxyhexanoyl-[acyl-carrier protein]. (3R)-3-Hydroxyhexanoyl-[acyl-carrier protein] + NADP+ <=> 3-Oxohexanoyl-[acp] + NADPH + H+ (R04953, EC 1.1.1.100). Catalysed by 3-oxoacyl-[acyl-carrier protein] reductase: CCALI_00238, CCALI_00441, CCALI_01037, CCALI_01618.
7) (3R)-3-Hydroxyhexanoyl-[acyl-carrier protein] => trans-Hex-2-enoyl-[acp]. (3R)-3-Hydroxyhexanoyl-[acyl-carrier protein] <=> trans-Hex-2-enoyl-[acp] + H2O (R04954, EC 4.2.1.59). Catalysed by 3-hydroxyacyl-[acyl-carrier-protein] dehydratase: CCALI_02230.
8) trans-Hex-2-enoyl-[acp] => Hexanoyl-[acp]. Hexanoyl-[acp] + NAD+ <=> trans-Hex-2-enoyl-[acp] + NADH + H+ (R04955, EC 1.3.1.9). Catalysed by enoyl-[acyl-carrier protein] reductase I: CCALI_00466. Alternatively: Hexanoyl-[acp] + NADP+ <=> trans-Hex-2-enoyl-[acp] + NADPH + H+ (R04956, EC 1.3.1.10). Catalysed by enoyl-[acyl-carrier protein] reductase I: CCALI_00466.
9) Hexanoyl-[acp] + Malonyl-[acyl-carrier protein] => 3-Oxooctanoyl-[acp]. Hexanoyl-[acp] + Malonyl-[acyl-carrier protein] <=> 3-Oxooctanoyl-[acp] + CO2 + Acyl-carrier protein (R04957, EC 2.3.1.179). Catalysed by 3-oxoacyl-[acyl-carrier-protein] synthase II: CCALI_00236.
10) 3-Oxooctanoyl-[acp] => (3R)-3-Hydroxyoctanoyl-[acyl-carrier protein]. (3R)-3-Hydroxyoctanoyl-[acyl-carrier protein] + NADP+ <=> 3-Oxooctanoyl-[acp] + NADPH + H+ (R04536, EC 1.1.1.100). Catalysed by 3-oxoacyl-[acyl-carrier protein] reductase: CCALI_00238, CCALI_00441, CCALI_01037, CCALI_01618.
11) (3R)-3-Hydroxyoctanoyl-[acyl-carrier protein] => trans-Oct-2-enoyl-[acp]. (3R)-3-Hydroxyoctanoyl-[acyl-carrier protein] <=> trans-Oct-2-enoyl-[acp] + H2O (R04537, EC 4.2.1.59). Catalysed by 3-hydroxyacyl-[acyl-carrier-protein] dehydratase: CCALI_02230.
12) trans-Oct-2-enoyl-[acp] => Octanoyl-[acp]. Octanoyl-[acp] + NAD+ <=> trans-Oct-2-enoyl-[acp] + NADH + H+ (R04958, EC 1.3.1.9). Catalysed by enoyl-[acyl-carrier protein] reductase I: CCALI_00466. Alternatively: Octanoyl-[acp] + NADP+ <=> trans-Oct-2-enoyl-[acp] + NADPH + H+ (R04959, EC 1.3.1.10). Catalysed by enoyl-[acyl-carrier protein] reductase I: CCALI_00466.
13) Octanoyl-[acp] + Malonyl-[acyl-carrier protein] => 3-Oxodecanoyl-[acp]. Octanoyl-[acp] + Malonyl-[acyl-carrier protein] <=> 3-Oxodecanoyl-[acp] + CO2 + Acyl-carrier protein (R04960, EC 2.3.1.179). Catalysed by 3-oxoacyl-[acyl-carrier-protein] synthase II: CCALI_00236.
14) 3-Oxodecanoyl-[acp] => (3R)-3-Hydroxydecanoyl-[acyl-carrier protein]. (3R)-3-Hydroxydecanoyl-[acyl-carrier protein] + NADP+ <=> 3-Oxodecanoyl-[acp] + NADPH (R04534, EC 1.1.1.100). Catalysed by 3-oxoacyl-[acyl-carrier protein] reductase: CCALI_00238, CCALI_00441, CCALI_01037, CCALI_01618.
15) (3R)-3-Hydroxydecanoyl-[acyl-carrier protein] => trans-Dec-2-enoyl-[acp]. (3R)-3-Hydroxydecanoyl-[acyl-carrier protein] <=> trans-Dec-2-enoyl-[acp] + H2O (R04535, EC 4.2.1.59). Catalysed by 3-hydroxyacyl-[acyl-carrier-protein] dehydratase: CCALI_02230.
16) trans-Dec-2-enoyl-[acp] => Decanoyl-[acp]. Decanoyl-[acp] + NAD+ <=> trans-Dec-2-enoyl-[acp] + NADH + H+ (R04961, EC 1.3.1.9). Catalysed by enoyl-[acyl-carrier protein] reductase I: CCALI_00466. Alternatively: Decanoyl-[acp] + NADP+ <=> trans-Dec-2-enoyl-[acp] + NADPH + H+ (R04962, EC 1.3.1.10). Catalysed by enoyl-[acyl-carrier protein] reductase I: CCALI_00466.
17) Decanoyl-[acp] + Malonyl-[acyl-carrier protein] => 3-Oxododecanoyl-[acp]. Decanoyl-[acp] + Malonyl-[acyl-carrier protein] <=> 3-Oxododecanoyl-[acp] + CO2 + Acyl-carrier protein (R04963, EC 2.3.1.179). Catalysed by 3-oxoacyl-[acyl-carrier-protein] synthase II: CCALI_00236.
18) 3-Oxododecanoyl-[acp] => (3R)-3-Hydroxydodecanoyl-[acyl-carrier protein]. (3R)-3-Hydroxydodecanoyl-[acyl-carrier protein] + NADP+ <=> 3-Oxododecanoyl-[acp] + NADPH + H+ (R04964, EC 1.1.1.100). Catalysed by 3-oxoacyl-[acyl-carrier protein] reductase: CCALI_00238, CCALI_00441, CCALI_01037, CCALI_01618.
19) (3R)-3-Hydroxydodecanoyl-[acyl-carrier protein] => trans-Dodec-2-enoyl-[acp]. (3R)-3-Hydroxydodecanoyl-[acyl-carrier protein] <=> trans-Dodec-2-enoyl-[acp] + H2O (R04965, EC 4.2.1.59). Catalysed by 3-hydroxyacyl-[acyl-carrier-protein] dehydratase: CCALI_02230.
20) trans-Dodec-2-enoyl-[acp] => Dodecanoyl-[acyl-carrier protein]. Dodecanoyl-[acyl-carrier protein] + NAD+ <=> trans-Dodec-2-enoyl-[acp] + NADH + H+ (R04724, EC 1.3.1.9). Catalysed by enoyl-[acyl-carrier protein] reductase I: CCALI_00466. Alternatively: Dodecanoyl-[acyl-carrier protein] + NADP+ <=> trans-Dodec-2-enoyl-[acp] + NADPH + H+ (R04725, EC 1.3.1.10). Catalysed by enoyl-[acyl-carrier protein] reductase I: CCALI_00466.
21) Dodecanoyl-[acyl-carrier protein] + Malonyl-[acyl-carrier protein] => 3-Oxotetradecanoyl-[acp]. Dodecanoyl-[acyl-carrier protein] + Malonyl-[acyl-carrier protein] <=> 3-Oxotetradecanoyl-[acp] + CO2 + Acyl-carrier protein (R04726, EC 2.3.1.179). Catalysed by 3-oxoacyl-[acyl-carrier-protein] synthase II: CCALI_00236.
22) 3-Oxotetradecanoyl-[acp] => (3R)-3-Hydroxytetradecanoyl-[acyl-carrier protein]. (3R)-3-Hydroxytetradecanoyl-[acyl-carrier protein] + NADP+ <=> 3-Oxotetradecanoyl-[acp] + NADPH + H+ (R04566, EC 1.1.1.100). Catalysed by 3-oxoacyl-[acyl-carrier protein] reductase: CCALI_00238, CCALI_00441, CCALI_01037, CCALI_01618.
23) (3R)-3-Hydroxytetradecanoyl-[acyl-carrier protein] => trans-Tetradec-2-enoyl-[acp]. (3R)-3-Hydroxytetradecanoyl-[acyl-carrier protein] <=> trans-Tetradec-2-enoyl-[acp] + H2O (R04568, EC 4.2.1.59). Catalysed by 3-hydroxyacyl-[acyl-carrier-protein] dehydratase: CCALI_02230.
24) trans-Tetradec-2-enoyl-[acp] => Tetradecanoyl-[acp]. Tetradecanoyl-[acp] + NAD+ <=> trans-Tetradec-2-enoyl-[acp] + NADH + H+ (R04966, EC 1.3.1.9). Catalysed by enoyl-[acyl-carrier protein] reductase I: CCALI_00466. Alternatively: Tetradecanoyl-[acp] + NADP+ <=> trans-Tetradec-2-enoyl-[acp] + NADPH + H+ (R04967, EC 1.3.1.10). Catalysed by enoyl-[acyl-carrier protein] reductase I: CCALI_00466.
25) Tetradecanoyl-[acp] + Malonyl-[acyl-carrier protein] => 3-Oxohexadecanoyl-[acp]. Tetradecanoyl-[acp] + Malonyl-[acyl-carrier protein] <=> 3-Oxohexadecanoyl-[acp] + CO2 + Acyl-carrier protein (R04968, EC 2.3.1.179). Catalysed by 3-oxoacyl-[acyl-carrier-protein] synthase II: CCALI_00236.
26) 3-Oxohexadecanoyl-[acp] => (3R)-3-Hydroxypalmitoyl-[acyl-carrier protein]. (3R)-3-Hydroxypalmitoyl-[acyl-carrier protein] + NADP+ <=> 3-Oxohexadecanoyl-[acp] + NADPH + H+ (R04543, EC 1.1.1.100). Catalysed by 3-oxoacyl-[acyl-carrier protein] reductase: CCALI_00238, CCALI_00441, CCALI_01037, CCALI_01618.
27) (3R)-3-Hydroxypalmitoyl-[acyl-carrier protein] => trans-Hexadec-2-enoyl-[acp]. (3R)-3-Hydroxypalmitoyl-[acyl-carrier protein] <=> trans-Hexadec-2-enoyl-[acp] + H2O (R04544, EC 4.2.1.59). Catalysed by 3-hydroxyacyl-[acyl-carrier-protein] dehydratase: CCALI_02230.
28) trans-Hexadec-2-enoyl-[acp] => Hexadecanoyl-[acp]. Hexadecanoyl-[acp] + NAD+ <=> trans-Hexadec-2-enoyl-[acp] + NADH + H+ (R04969, EC 1.3.1.9). Catalysed by enoyl-[acyl-carrier protein] reductase I: CCALI_00466. Alternatively: Hexadecanoyl-[acp] + NADP+ <=> trans-Hexadec-2-enoyl-[acp] + NADPH + H+ (R04970, EC 1.3.1.10). Catalysed by enoyl-[acyl-carrier protein] reductase I: CCALI_00466.

## Fatty acid biosynthesis, initiation (module M00082, complete in this genome)
1) Acetyl-CoA => Malonyl-CoA. ATP + Acetyl-CoA + HCO3- <=> ADP + Orthophosphate + Malonyl-CoA (R00742, EC 6.4.1.2). Catalysed by acetyl-CoA carboxylase, biotin carboxylase subunit: CCALI_02731; acetyl-CoA carboxylase carboxyl transferase subunit alpha: CCALI_01858; acetyl-CoA carboxylase carboxyl transferase subunit beta: CCALI_01859; acetyl-CoA carboxylase biotin carboxyl carrier protein: CCALI_00888, CCALI_02730.
2) Malonyl-CoA => Malonyl-[acyl-carrier protein]. Malonyl-CoA + Acyl-carrier protein <=> CoA + Malonyl-[acyl-carrier protein] (R01626, EC 2.3.1.39). Catalysed by [acyl-carrier-protein] S-malonyltransferase: CCALI_00239.
3) From the substrate of step 1: Acetyl-CoA => Acetyl-[acyl-carrier protein]. Reaction R01624. No gene is listed for this step.
4) Acetyl-[acyl-carrier protein] + Malonyl-[acyl-carrier protein] => Acetoacetyl-[acp]. Reaction R04355 (CCALI_00236), as in step 1 of module M00083.
- Alternative to steps 3-4: Acetyl-CoA + Malonyl-[acyl-carrier protein] => Acetoacetyl-[acp]. Acetyl-CoA + Malonyl-[acyl-carrier protein] <=> Acetoacetyl-[acp] + CoA + CO2 (R10707, EC 2.3.1.180). Catalysed by 3-oxoacyl-[acyl-carrier-protein] synthase III: CCALI_00240.

## Further reactions
- (S)-3-Hydroxyhexadecanoyl-CoA <=> 3-Oxopalmitoyl-CoA. (S)-3-Hydroxyhexadecanoyl-CoA + NAD+ <=> 3-Oxopalmitoyl-CoA + NADH + H+ (R04737, EC 1.1.1.35). Catalysed by 3-hydroxyacyl-CoA dehydrogenase: CCALI_01311.
- 3-Oxopalmitoyl-CoA <=> Tetradecanoyl-CoA + Acetyl-CoA. Tetradecanoyl-CoA + Acetyl-CoA <=> CoA + 3-Oxopalmitoyl-CoA (R03991, EC 2.3.1.16). Catalysed by acetyl-CoA acyltransferase: CCALI_02776.
- (S)-3-Hydroxytetradecanoyl-CoA <=> 3-Oxotetradecanoyl-CoA. (S)-3-Hydroxytetradecanoyl-CoA + NAD+ <=> 3-Oxotetradecanoyl-CoA + NADH (R04739, EC 1.1.1.35). Catalysed by 3-hydroxyacyl-CoA dehydrogenase: CCALI_01311.
- 3-Oxotetradecanoyl-CoA <=> Lauroyl-CoA + Acetyl-CoA. Lauroyl-CoA + Acetyl-CoA <=> CoA + 3-Oxotetradecanoyl-CoA (R03858, EC 2.3.1.16). Catalysed by acetyl-CoA acyltransferase: CCALI_02776.
- (S)-3-Hydroxydodecanoyl-CoA <=> 3-Oxododecanoyl-CoA. (S)-3-Hydroxydodecanoyl-CoA + NAD+ <=> 3-Oxododecanoyl-CoA + NADH + H+ (R04741, EC 1.1.1.35). Catalysed by 3-hydroxyacyl-CoA dehydrogenase: CCALI_01311.
- 3-Oxododecanoyl-CoA <=> Decanoyl-CoA + Acetyl-CoA. Decanoyl-CoA + Acetyl-CoA <=> CoA + 3-Oxododecanoyl-CoA (R04742, EC 2.3.1.16). Catalysed by acetyl-CoA acyltransferase: CCALI_02776.
- (S)-Hydroxydecanoyl-CoA <=> 3-Oxodecanoyl-CoA. (S)-Hydroxydecanoyl-CoA + NAD+ <=> 3-Oxodecanoyl-CoA + NADH + H+ (R04743, EC 1.1.1.35). Catalysed by 3-hydroxyacyl-CoA dehydrogenase: CCALI_01311.
- 3-Oxodecanoyl-CoA <=> Octanoyl-CoA + Acetyl-CoA. Octanoyl-CoA + Acetyl-CoA <=> CoA + 3-Oxodecanoyl-CoA (R03778, EC 2.3.1.16). Catalysed by acetyl-CoA acyltransferase: CCALI_02776.
- (S)-3-Hydroxyoctanoyl-CoA <=> 3-Oxooctanoyl-CoA. (S)-3-Hydroxyoctanoyl-CoA + NAD+ <=> 3-Oxooctanoyl-CoA + NADH + H+ (R04745, EC 1.1.1.35). Catalysed by 3-hydroxyacyl-CoA dehydrogenase: CCALI_01311.
- 3-Oxooctanoyl-CoA <=> Hexanoyl-CoA + Acetyl-CoA. Hexanoyl-CoA + Acetyl-CoA <=> CoA + 3-Oxooctanoyl-CoA (R04747, EC 2.3.1.16). Catalysed by acetyl-CoA acyltransferase: CCALI_02776.
- (S)-Hydroxyhexanoyl-CoA <=> 3-Oxohexanoyl-CoA. (S)-Hydroxyhexanoyl-CoA + NAD+ <=> 3-Oxohexanoyl-CoA + NADH + H+ (R04748, EC 1.1.1.35). Catalysed by 3-hydroxyacyl-CoA dehydrogenase: CCALI_01311.
- 3-Oxohexanoyl-CoA <=> Butanoyl-CoA + Acetyl-CoA. Acetyl-CoA + Butanoyl-CoA <=> CoA + 3-Oxohexanoyl-CoA (R01177, EC 2.3.1.16). Catalysed by acetyl-CoA acyltransferase: CCALI_02776.
- (S)-3-Hydroxybutanoyl-CoA <=> Acetoacetyl-CoA. (S)-3-Hydroxybutanoyl-CoA + NAD+ <=> Acetoacetyl-CoA + NADH + H+ (R01975, EC 1.1.1.35). Catalysed by 3-hydroxyacyl-CoA dehydrogenase: CCALI_01311.
- Acetoacetyl-CoA <=> Acetyl-CoA. 2 Acetyl-CoA <=> CoA + Acetoacetyl-CoA (R00238, EC 2.3.1.16). Catalysed by acetyl-CoA acyltransferase: CCALI_02776.
- Hexadecanoic acid => Palmitoyl-CoA. ATP + Hexadecanoic acid + CoA <=> AMP + Palmitoyl-CoA + Diphosphate (R01280, EC 6.2.1.3). Catalysed by long-chain-fatty-acid---CoA ligase: CCALI_00336, CCALI_01176, CCALI_01952.
- Hexadecanoyl-[acp] => 3-Oxostearoyl-[acp]. Hexadecanoyl-[acp] + Malonyl-[acyl-carrier protein] <=> 3-Oxostearoyl-[acp] + Acyl-carrier protein + CO2 (R07762, EC 2.3.1.179). Catalysed by 3-oxoacyl-[acyl-carrier-protein] synthase II: CCALI_00236.
- 3-Oxostearoyl-[acp] => (3R)-3-Hydroxyoctadecanoyl-[acyl-carrier protein]. 3-Oxostearoyl-[acp] + NADPH + H+ <=> (3R)-3-Hydroxyoctadecanoyl-[acyl-carrier protein] + NADP+ (R07763, EC 1.1.1.100). Catalysed by 3-oxoacyl-[acyl-carrier protein] reductase: CCALI_00238, CCALI_00441, CCALI_01037, CCALI_01618.
- (3R)-3-Hydroxyoctadecanoyl-[acyl-carrier protein] => (2E)-Octadecenoyl-[acp]. (3R)-3-Hydroxyoctadecanoyl-[acyl-carrier protein] <=> (2E)-Octadecenoyl-[acp] + H2O (R07764, EC 2.3.1.-, 4.2.1.-). Catalysed by 3-hydroxyacyl-[acyl-carrier-protein] dehydratase: CCALI_02230.
- (2E)-Octadecenoyl-[acp] => Octadecanoyl-[acyl-carrier protein]. (2E)-Octadecenoyl-[acp] + NADH + H+ <=> Octadecanoyl-[acyl-carrier protein] + NAD+ (R07765, EC 1.3.1.9). Catalysed by enoyl-[acyl-carrier protein] reductase I: CCALI_00466.

## Modules complete in this genome
- beta-Oxidation, acyl-CoA synthesis (M00086)
- Fatty acid biosynthesis, initiation (M00082)
- Fatty acid biosynthesis, elongation (M00083)

## Related pathways
- Citrate cycle (TCA cycle)
